Pathway: Fatty acid degradation - Rickettsia conorii subsp. heilongjiangensis
KEGG pathway rhe00071
Organism: Rickettsia conorii subsp. heilongjiangensis (Prokaryotes > Bacteria > Alphaproteobacteria > Rickettsia)
Genes are placed on KEGG's reference pathway by orthology. The organism may not use every step.
Only part of this genome's gene assignments is listed here.
Class: Metabolism > Lipid metabolism

Reactions:
3-Oxohexanoyl-CoA <=> Butanoyl-CoA + Acetyl-CoA. Acetyl-CoA + Butanoyl-CoA <=> CoA + 3-Oxohexanoyl-CoA (R01177, EC 2.3.1.9). Catalysed by acetyl-CoA C-acetyltransferase: Rh054_06225.
Acetoacetyl-CoA <=> Acetyl-CoA. 2 Acetyl-CoA <=> CoA + Acetoacetyl-CoA (R00238, EC 2.3.1.9). Catalysed by acetyl-CoA C-acetyltransferase: Rh054_06225.
Acyl-carrier protein + Long-chain fatty acid <=> Long-chain acyl-[acyl-carrier protein]. ATP + Long-chain fatty acid + Acyl-carrier protein <=> AMP + Diphosphate + Long-chain acyl-[acyl-carrier protein] (R01406, EC 6.2.1.20). Catalysed by acyl-[acyl-carrier-protein]-phospholipid O-acyltransferase / long-chain-fatty-acid--[acyl-carrier-protein] ligase: Rh054_05275.
